One subsystem of Lactobacillus plantarum strain Nizo2776 (Tjmoutinho/Lactobacillus), a genome-scale metabolic model of Lactiplantibacillus plantarum: 3 reactions and 1 gene.
The model file names no subsystems; reactions are grouped by the subsystem or pathway that their identifiers have in BiGG, VMH, KEGG or MetaCyc, so a group may be only a fragment of its pathway.

1. rxn07875, EC 1.2.1.-, 1.2.1.86
   H2O + NAD + Geranial ⇌ NADH + 2 H+ + Geranic acid  (cytosol)
   Genes: 1590_._210_._peg_._2515

2. rxn07876, EC 1.2.1.-
   H2O + NAD + (R)-(+)-Citronellal ⇌ NADH + 2 H+ + Citronellate  (cytosol)
   Genes: 1590_._210_._peg_._2515

3. rxn07885, EC 1.2.1.-
   H2O + NAD + (S)-(-)-Citronellal ⇌ NADH + 2 H+ + Citronellate  (cytosol)
   Genes: 1590_._210_._peg_._2515

Subsystem: Geraniol degradation